Transport, Outer Membrane in an organism or community that the file does not name
Subsystem of SRR9275346.asm1 (Gibbons-Lab/2021_microbiome_course_data), a genome-scale metabolic model of an organism or community that the file does not name. It holds 10 reactions.
The model file names no subsystems; reactions are grouped by the subsystem or pathway that their identifiers have in BiGG, VMH, KEGG or MetaCyc, so a group may be only a fragment of its pathway.

reaction | equation | compartment | EC | gene rule | PMID
1,4-alpha-D-glucan transport via diffusion (extracellular to periplasm) irreversible | 1,4-alpha-D-glucan [extracellular space] -> 1,4-alpha-D-glucan [periplasm] | several | 2.4.1.161 | - | -
2 5 diketo D gluconate transport via diffusion  extracellular to periplasm | 2,5-diketo-D-gluconate [extracellular space] <-> 2,5-diketo-D-gluconate [periplasm] | several | - | - | -
L Carnosine transport via diffusion  extracellular to periplasm | L-Carnosine [extracellular space] <-> L-Carnosine [periplasm] | several | - | - | -
Co transport via diffusion (extracellular to periplasm) | Carbon monoxide [extracellular space] <-> Carbon monoxide [periplasm] | several | - | none (spontaneous) | -
Fe-enterobactin transport via ton system (extracellular) | Fe-enterobactin [extracellular space] + H+ [periplasm] -> Fe-enterobactin [periplasm] + H+ [cytosol] | several | - | - | -
Glutarate transport via diffusion  extracellular to periplasm | Glutarate [extracellular space] <-> Glutarate [periplasm] | several | - | - | -
MaltoseMaltotriose transport via diffusion (extracellular to periplasm) irreversible | Maltose [extracellular space] -> Maltose [periplasm] | several | - | - | -
R 3 Hydroxy acid transport diffusion C101  extracellular to periplasm | 3 Hydroxy 4Z decenic acid [periplasm] <-> 3 Hydroxy 4Z decenic acid [extracellular space] | several | - | - | -
Salmochelin S4 Fe III transport via ton system extracellular | H+ [periplasm] + Salmochelin-S4-Fe-III [extracellular space] -> H+ [cytosol] + Salmochelin-S4-Fe-III [periplasm] | several | - | - | -
Trinitrotoluene transport via diffusion  extracellular to periplasm  irreversible | 2 4 6 Trinitrotoluene [extracellular space] -> 2 4 6 Trinitrotoluene [periplasm] | several | - | - | -